iCTH775 (maranasgroup/iCTH669): genome-scale metabolic model of an organism or community that the file does not name
File iCTH775_backup_2.sbml in the GitHub repository maranasgroup/iCTH669.
This genome-scale model of Clostridium thermocellum is built upon the genome-scale model presented in:
Title: Development of a Genome-Scale Metabolic Model of Clostridium thermocellum and Its Applications for Integration of Multi-Omics Datasets and Computational Strain Design
Authors: Garcia, Sergio; Thompson, R. Adam; Giannone, Richard J.; Dash, Satyakam; Maranas, Costas D. ; and Trinh, Cong T.
Journal: Fronteirs in Bioengineering and Biotechnology
This new model is named iCTH775, as indicated above.
KEGG genome identifier: T00474

The model has 899 reactions, 836 metabolites and 758 genes. Metabolites by compartment: cytosol 759, extracellular space 77.
The model file names no subsystems; reactions are grouped by the subsystem or pathway that their identifiers have in BiGG, VMH, KEGG or MetaCyc, so a group may be only a fragment of its pathway.

Subsystems (reactions, genes):
- Exchange and demand reactions: 78, 0
- Cofactor and Prosthetic Group Biosynthesis: 67, 78
- Reactions with no subsystem: 63, 116
- Nucleotide Salvage Pathway: 57, 33
- Transport: 53, 120
- Cell Envelope Biosynthesis: 46, 33
- Alternate Carbon Metabolism: 31, 34
- Arginine and proline metabolism: 23, 26
- tRNA charging: 20, 21
- Pyrimidine metabolism: 18, 5
- Purine and Pyrimidine Biosynthesis: 18, 17
- Glycolysis / Gluconeogenesis: 16, 28
- Histidine metabolism: 14, 15
- Cysteine Metabolism: 13, 17
- Tyrosine, Tryptophan, and Phenylalanine Metabolism: 13, 18
- Valine, leucine, and isoleucine metabolism: 12, 12
- Transport, extracellular: 12, 28
- Methionine Metabolism: 12, 15
- Membrane Lipid Metabolism: 11, 7
- Phenylalanine, tyrosine and tryptophan biosynthesis: 10, 12
- Biotin metabolism: 10, 6
- Pyruvate metabolism: 8, 7
- Folate biosynthesis: 8, 4
- Threonine and Lysine Metabolism: 8, 9
- Folate Metabolism: 8, 6
- ATP-driven transport: 8, 15
- Amino sugar and nucleotide sugar metabolism: 7, 8
- Fructose and mannose metabolism: 7, 9
- Valine, leucine and isoleucine biosynthesis: 7, 10
- Limonene and pinene degradation: 7, 8
- Purine metabolism: 6, 8
- Fatty acid biosynthesis: 6, 9
- Naphthalene degradation: 6, 4
- Citric Acid Cycle: 5, 6
- Alanine and Aspartate Metabolism: 5, 12
- Pantothenate and CoA biosynthesis: 5, 3
- Propanoate metabolism: 5, 12
- One carbon pool by folate: 5, 4
- Pentose phosphate pathway: 5, 7
- Phenylalanine metabolism: 5, 4
- Peptidoglycan biosynthesis: 5, 2
- Complex Alcohol Metabolism: 5, 2
- NAD Metabolism: 4, 5
- Glycine and Serine Metabolism: 4, 5
- Aminosugar metabolism: 4, 8
- Glycine, serine and threonine metabolism: 4, 7
- Glycerophospholipid metabolism: 4, 3
- Butanoate metabolism: 4, 5
- Amino Acid Metabolism: 4, 6
- Lysine biosynthesis: 4, 5
- Valine, leucine and isoleucine degradation: 4, 2
- Peptidoglycan Metabolism: 4, 2
- Biosynthesis of steroids: 4, 5
- Central Metabolism: 3, 15
- Glutamate metabolism: 3, 9
- Citrate cycle (TCA cycle): 3, 4
- Galactose metabolism: 3, 3
- Nucleotides: 3, 4
- Glycerolipid metabolism: 3, 2
- Nicotinate and nicotinamide metabolism: 3, 2
- Terpenoid backbone biosynthesis: 3, 4
- Drug metabolism - other enzymes: 3, 3
- Anaplerotic Reactions: 2, 2
- Thiamine metabolism: 2, 1
- Pentose and glucuronate interconversions: 2, 2
- Energy Metabolism: 2, 2
- Oxidative Phosphorylation: 2, 5
- Cysteine and methionine metabolism: 2, 2
- Tryptophan metabolism: 2, 1
- Porphyrin and chlorophyll metabolism: 2, 2
- Benzoate degradation: 2, 3
- Aminobenzoate degradation: 2, 5
- Vitamins and Cofactor Biosynthesis: 2, 1
- Tropane, piperidine and pyridine alkaloid biosynthesis: 2, 5
- Bisphenol degradation: 2, 4
- Cofactor biosynthesis: Thiamine (B1): 2, 4
- Lipopolysaccharide Biosynthesis / Recycling: 2, 1
- Methanogenesis: 2, 3
- Exchange Flux: 2, 0
- Glycolysis / Gluconeogenesis;Alanine and aspartate metabolism: 1, 3
- Aminosugars metabolism: 1, 1
- UREA CYCLE: 1, 7
- Nitrite metabolism: 1, 1
- Glutathione metabolism: 1, 0
- TCA cycle: 1, 3
- Alanine, aspartate and glutamate metabolism: 1, 1
- Nucleotide Metabolism: 1, 1
- Glyoxylate Metabolism: 1, 1
- superpathway of L-methionine biosynthesis (by sulfhydrylation): 1, 3
- Sulfur metabolism: 1, 2
- Biosynthesis of 12-, 14- and 16-membered macrolides: 1, 1
- Cellulose Metabolism: 1, 1
- Methionine and cysteine metabolism: 1, 3
- N-Glycan biosynthesis: 1, 3
- Methylglyoxal Metabolism: 1, 1
- Zeatin biosynthesis: 1, 1
- Fatty acid activation: 1, 1
- Glycine, serine and threonine metabolism;Lysine biosynthesis: 1, 2
- Murein Biosynthesis: 1, 2
- Pyrimidine Biosynthesis: 1, 2
- Glyoxylate and dicarboxylate metabolism: 1, 1
- Urea cycle and metabolism of amino groups: 1, 1
- Cholesterol metabolism: 1, 1
- L-lysine biosynthesis I: 1, 1
- Urea cycle/amino group metabolism: 1, 1
- Carbohydrate Metabolism: 1, 0
- Cofactor and Prosthetic Group Biosynthesis, Pantothenate and CoA Biosynthesis: 1, 1
- Penicillin and cephalosporin biosynthesis: 1, 1
- Energy Production and Conversion: 1, 2
- Lysine degradation: 1, 1
- Sphingolipid metabolism: 1, 1
- Purine metabolism (De novo): 1, 1
- CoA Biosynthesis: 1, 1
- Tetrahydrobiopterin: 1, 1
- gallate degradation II: 1, 3
- Riboflavin metabolism: 1, 1
- lactose degradation II: 1, 1
- Tyrosine metabolism: 1, 1
- Cyanoamino acid metabolism: 1, 3
- Stilbene, coumarine and lignin biosynthesis: 1, 3
- Respiration: 1, 3
- Cofactor biosynthesis: Vitamin B6: 1, 1
- Vitamin B12 metabolism: 1, 1
- Phenylpropanoid biosynthesis: 1, 1
- Caprolactam degradation: 1, 4
- thiazole biosynthesis II (aerobic bacteria): 1, 1
- molybdenum cofactor biosynthesis: 1, 1
- Fatty acid synthesis: 1, 2
- Geraniol degradation: 1, 1
- ribose phosphorylation: 1, 1
- Methane metabolism: 1, 1
- Hydrogen production: 1, 8
- iron reduction and absorption: 1, 0
- Aromatic Compounds Degradation, Phenylacetyl CoA Catabolom: 1, 0
- Starch and sucrose metabolism: 1, 0
- Biosynthesis of unsaturated fatty acids: 1, 1
- Cell Wall/Membrane/Envelope Metabolism: 1, 0
- Teichoic acid biosynthesis: 1, 0
- Biomass and maintenance functions: 1, 0
- sedoheptulose bisphosphate bypass: 1, 1
- Alternate Carbon and Nitrogen source, D Amino acids Metabolism: 1, 0
- Redox Metabolism: 1, 1
- Cofactor biosynthesis: Biotin biosynthesis: 1, 2
- (aminomethyl)phosphonate degradation: 1, 1
- Transport of unknown mechanism: 1, 1

Biomass reaction C. therm biomass objective function for cellulose grown cultures, protein content: 0.382549 L Alanyl tRNA c + 0.133158 L Arginyl tRNA c + 0.218144 Asn tRNAAsn c + 0.230312 L Aspartyl tRNAAsp c + 0.0516767 L Cysteinyl tRNACys c + 0.278629 L Glutamyl tRNA Glu c + 0.0938856 Gln tRNAGln c + 0.475572 Glycyl tRNAGly c + 0.0492039 L Histidyl tRNAHis c + 0.345599 L Isoleucyl tRNAIle c + 0.35252 L Leucyl tRNA c + 0.293862 L Lysine tRNA Lys c + 0.0898997 L Methionyl tRNA c + 0.137072 L Phenylalanyl tRNAPhe c + 0.157368 L Prolyl tRNAPro c + 0.307287 L Seryl tRNASer c + 0.226215 L Threonyl tRNAThr c + 0.0231846 L Tryptophanyl tRNATrp c + 0.124636 L Tyrosyl tRNATyr c + 0.324388 L Valyl tRNAVal c + 6.409 H2O_c + 6.409 ATP_c => 6.409 AMP_c + 6.409 H plus c + 6.409 PPi_c + biomass sub-pseudometabolite, protein component + 0.382549 tRNAAla_c + 0.133158 tRNAArg_c + 0.218144 tRNAAsn_c + 0.230312 tRNAAsp_c + 0.0516767 tRNACys_c + 0.278629 tRNA Glu c + 0.0938856 tRNAGln_c + 0.475572 tRNAGly_c + 0.0492039 tRNAHis_c + 0.345599 tRNAIle_c + 0.35252 tRNALeu_c + 0.293862 tRNALys_c + 0.0898997 tRNAMet_c + 0.137072 tRNAPhe_c + 0.157368 tRNAPro_c + 0.307287 tRNASer_c + 0.226215 tRNAThr_c + 0.0231846 tRNATrp_c + 0.124636 tRNATyr_c + 0.324388 tRNAVal_c

Biomass reaction C. therm biomass objective function for cellulose grown cultures, neucleic acid synthesis: 0.0271401 dATP_c + 0.0161971 dCTP_c + 0.0142218 dGTP_c + 0.0279471 TTP_c + 0.0425729 CTP_c + 0.037417 GTP_c + 0.0663364 UTP_c + 0.502 H2O_c + 0.270168 ATP_c => 0.208687 AMP_c + 0.502 H plus c + 0.502 PPi_c + biomass sub-pseudometabolite, neucleic acid component